AGORA2 Salmonella enterica subsp enterica serovar Enteritidis str 640631: Starch and sucrose metabolism
Organism: Salmonella enterica subsp enterica serovar Enteritidis str 640631
24 reactions and 28 genes.

1. Amylomaltase (maltotriose) (AMALT1), EC 2.4.1.25
   Maltose + maltotriose => D-glucose + Maltotetraose  (cytosol)
   Genes: SEEE0631_RS38055

2. beta-glucosidase (methyl-alpha-D-glucoside) (MADGBG), EC 3.2.1.21
   H2O + alpha-Methyl-D-glucoside <=> D-glucose + methanol  (cytosol)
   Genes: SEEE0631_RS39480 or WP_000871548.1

3. beta-glucosidase (MBDGBG), EC 3.2.1.21
   H2O + beta-Methylglucoside <=> D-glucose + methanol  (cytosol)
   Genes: SEEE0631_RS39480 or WP_000871548.1

4. Sucrose:sucrose 1F-beta-D-fructosyltransferase (S1FBFRCTSLT)
   2 Sucrose <=> 1F-beta-D-Fructosylsucrose + D-glucose  (cytosol)
   Genes: SEEE0631_RS34040 or WP_000191404.1

5. Amylomaltase (maltotetraose) (AMALT2), EC 2.4.1.25
   Maltose + Maltotetraose => D-glucose + maltopentaose  (cytosol)
   Genes: SEEE0631_RS38055

6. Amylomaltase (maltopentaose) (AMALT3), EC 2.4.1.25
   Maltose + maltopentaose => D-glucose + Maltohexaose  (cytosol)
   Genes: SEEE0631_RS38055

7. Amylomaltase (maltohexaose) (AMALT4), EC 2.4.1.25
   Maltose + Maltohexaose => D-glucose + maltoheptaose  (cytosol)
   Genes: SEEE0631_RS38055

8. Maltodextrin phosphorylase (maltoheptaose) (MLTP3), EC 2.4.1.1
   maltoheptaose + phosphate <=> D-Glucose 1-phosphate + Maltohexaose  (cytosol)
   Genes: WP_000082262.1 or SEEE0631_RS38060

9. 3 phospho D glyceroyl phosphate alpha D glucose 1 phosphate 6 phosphotransferase (G16BPS)
   3-Phospho-D-glyceroyl phosphate + D-Glucose 1-phosphate <=> 3-Phospho-D-glycerate + Alpha-D-Glucose 1,6-bisphosphate  (cytosol)
   Genes: SEEE0631_RS25775

10. Glucose-1-phosphate cytidylyltransferase (EC 2.7.7.33) (G1PCT)
   CTP + D-Glucose 1-phosphate + H+ <=> CDPglucose + Diphosphate  (cytosol)
   Genes: WP_000648783.1 or SEEE0631_RS31060

11. Maltodextrin phosphorylase (maltopentaose) (MLTP1), EC 2.4.1.1
   maltopentaose + phosphate <=> D-Glucose 1-phosphate + Maltotetraose  (cytosol)
   Genes: WP_000082262.1 or SEEE0631_RS38060

12. Maltodextrin phosphorylase (maltohexaose) (MLTP2), EC 2.4.1.1
   Maltohexaose + phosphate <=> D-Glucose 1-phosphate + maltopentaose  (cytosol)
   Genes: SEEE0631_RS38060 or WP_000082262.1

13. 1,4-beta-D-Glucan glucohydrolase (BGLA), EC 3.2.1.21
   cellobiose + H2O => 2 D-glucose  (cytosol)
   Genes: SEEE0631_RS39480 or WP_000871548.1

14. beta-glucoside kinase, cellobiose kinase (CELLBK)
   ATP + cellobiose => 6-Phospho-beta-D-glucosyl-(1,4)-D-glucose + ADP + H+  (cytosol)
   Genes: WP_001257327.1 or SEEE0631_RS30060

15. glycogen synthase (ADPGlc) (GLCS1), EC 2.4.1.21
   ADP alpha-D-glucoside(2-) => ADP + Glycogen + H+  (cytosol)
   Genes: SEEE0631_RS38160

16. glycogen phosphorylase (GLCP)
   Glycogen + phosphate => D-Glucose 1-phosphate  (cytosol)
   Genes: (WP_000082262.1 or SEEE0631_RS38060) or (WP_000993424.1 or SEEE0631_RS38155)

17. Alpha-Glucosidase (MALT), EC 3.2.1.20
   H2O + Maltose => 2 D-glucose  (cytosol)
   Genes: WP_001087039.1 or SEEE0631_RS40945

18. maltose-6-phosphate hydrolase (MALT6PH), EC 3.2.1.122
   H2O + Maltose 6-phosphate => D-Glucose 6-phosphate + D-glucose  (cytosol)

19. alpha,alpha-trehalose-phosphate synthase (UDP-forming) (TRE6PS), EC 2.4.1.15
   D-Glucose 6-phosphate + UDPglucose => H+ + alpha,alpha-Trehalose 6-phosphate + UDP  (cytosol)
   Genes: SEEE0631_RS34885

20. trehalose-6-phosphate hydrolase (TRE6PH), EC 3.2.1.93
   H2O + alpha,alpha-Trehalose 6-phosphate => D-Glucose 6-phosphate + D-glucose  (cytosol)
   Genes: SEEE0631_RS28595

21. trehalose-phosphatase (TRE6PP), EC 3.1.3.12
   H2O + alpha,alpha-Trehalose 6-phosphate => phosphate + Trehalose  (cytosol)
   Genes: SEEE0631_RS34880

22. Alpha, Alpha-Trehalase (TREH), EC 3.2.1.28
   H2O + Trehalose => 2 D-glucose  (cytosol)
   Genes: (WP_000934257.1 or SEEE0631_RS35635 or WP_000612838.1) or SEEE0631_RS38490

23. maltose O-acetyltransferase (MALTATr), EC 2.3.1.79
   Acetyl-CoA + Maltose <=> Acetyl-maltose + CoA  (cytosol)
   Genes: SEEE0631_RS40600 or WP_001278793.1

24. UDPglucose Pyrophosphohydrolase (UDPGP), EC 3.6.1.45, 3.6.1.8, 3.6.1.9
   H2O + UDPglucose => D-Glucose 1-phosphate + 2 H+ + UMP  (cytosol)
   Genes: SEEE0631_RS47085 or SEEE0631_RS40490

Genes: SEEE0631_RS38055, SEEE0631_RS39480, WP_000871548.1, WP_001257327.1, SEEE0631_RS30060, SEEE0631_RS25775, WP_000648783.1, SEEE0631_RS31060, WP_000082262.1, SEEE0631_RS38060, WP_000993424.1, SEEE0631_RS38155, SEEE0631_RS38160, WP_001087039.1, SEEE0631_RS40945, SEEE0631_RS40600, WP_001278793.1, SEEE0631_RS34040, WP_000191404.1, SEEE0631_RS28595, SEEE0631_RS34880, SEEE0631_RS34885, WP_000934257.1, SEEE0631_RS35635, WP_000612838.1, SEEE0631_RS38490, SEEE0631_RS47085, SEEE0631_RS40490